AGORA 1.03 Clostridium sartagoforme AAU1: Methionine and cysteine metabolism
Organism: Clostridium sartagoforme AAU1
20 reactions and 19 genes.

1. Adenosylhomocysteinase (AHC)
   S-Adenosyl-L-homocysteine + H2O <=> Adenosine + L-homocysteine  (cytosol)
   Genes: g.31085.CDS.3275

2. O-Acetyl-L-homoserine acetate-lyase (AHSERL3)
   O-Acetyl-L-homoserine + Reduced thioredoxin + thiosulfate(2-) <=> acetate + H+ + L-homocysteine + Sulfite + Oxidized thioredoxin  (cytosol)
   Genes: g.31085.CDS.536

3. cysteine synthase (Thiosulfate) (CYSS3r)
   O-Acetyl-L-serine + Reduced thioredoxin + thiosulfate(2-) <=> acetate + L-cysteine + H+ + Sulfite + Oxidized thioredoxin  (cytosol)
   Genes: g.31085.CDS.1555 or g.31085.CDS.3789

4. Cysteine Desulfhydrase (CYSDS), EC 4.4.1.1, 4.4.1.28, 4.4.1.8
   L-cysteine + H2O => Hydrogen sulfide + Ammonium + pyruvate  (cytosol)
   Genes: g.31085.CDS.2960

5. O-acetylhomoserine (thiol)-lyase (AHSERL2), EC 2.5.1.49
   O-Acetyl-L-homoserine + Hydrogen sulfide => acetate + H+ + L-homocysteine  (cytosol)
   Genes: g.31085.CDS.536

6. Methionine Synthase (METS), EC 2.1.1.13
   5-Methyltetrahydrofolate + L-homocysteine => H+ + L-methionine + 5,6,7,8-Tetrahydrofolate  (cytosol)
   Genes: g.31085.CDS.3446 or g.31085.CDS.3608

7. Methionine Adenosyltransferase (METAT), EC 2.5.1.6
   ATP + H2O + L-methionine => S-Adenosyl-L-methionine + phosphate + Diphosphate  (cytosol)
   Genes: g.31085.CDS.2811

8. cysteine synthase (CYSS), EC 2.5.1.47, 2.5.1.65
   O-Acetyl-L-serine + Hydrogen sulfide => acetate + L-cysteine + H+  (cytosol)
   Genes: g.31085.CDS.3789 or g.31085.CDS.1555

9. O-Acetyl-L-homoserine succinate-lyase (adding cysteine) (METB1), EC 2.5.1.48
   O-Acetyl-L-homoserine + L-cysteine => acetate + L-cystathionine + H+  (cytosol)
   Genes: g.31085.CDS.2243

10. cystathionine b-lyase (CYSTL), EC 4.4.1.8
   L-cystathionine + H2O => L-homocysteine + Ammonium + pyruvate  (cytosol)
   Genes: g.31085.CDS.2960

11. O-succinylhomoserine lyase reversible (SHSL1r)
   L-cysteine + O-Succinyl-L-homoserine <=> L-cystathionine + H+ + Succinate  (cytosol)
   Genes: g.31085.CDS.2243

12. O-succinylhomoserine lyase (elimination), reversible (SHSL4r), EC 2.5.1.48, 4.2.99.9, 4.3.1
   H2O + O-Succinyl-L-homoserine <=> 2-Oxobutanoate + H+ + Ammonium + Succinate  (cytosol)
   Genes: g.31085.CDS.2243

13. O-succinylhomoserine lyase (H2S), irreversible (SHSL2), EC 2.5.1.-, 2.5.1.48
   Hydrogen sulfide + O-Succinyl-L-homoserine => H+ + L-homocysteine + Succinate  (cytosol)
   Genes: g.31085.CDS.536

14. S-adenosylhomocysteine nucleosidase reversible (AHCYSNS_r), EC 3.2.2.9
   S-Adenosyl-L-homocysteine + H2O <=> Adenine + S-Ribosyl-L-homocysteine  (cytosol)
   Genes: (g.31085.CDS.2682 or g.31085.CDS.1356) and (g.31085.CDS.2682 or g.31085.CDS.1356)

15. S-ribosylhomocysteine cleavage enzyme (RHCCE), EC 4.4.1.21
   S-Ribosyl-L-homocysteine => 4,5-dihydroxy-2,3-pentanedione + L-homocysteine  (cytosol)
   Genes: g.31085.CDS.267

16. homoserine O-trans-acetylase (HSERTA), EC 2.3.1.31
   Acetyl-CoA + L-homoserine <=> O-Acetyl-L-homoserine + CoA  (cytosol)
   Genes: g.31085.CDS.408

17. homoserine O-succinyltransferase (HSST), EC 2.3.1.46
   L-homoserine + Succinyl-CoA => CoA + O-Succinyl-L-homoserine  (cytosol)
   Genes: g.31085.CDS.3232

18. 3-Mercaptolactate:NAD+ Oxidoreductase (MCLOR)
   3-Mercaptolactate + NAD+ <=> H+ + 3-mercaptopyruvate + NADH  (cytosol)
   Genes: g.31085.CDS.3028 or g.31085.CDS.1104

19. Serine acetyltransferase (EC 2.3.1.30) (SERATi)
   Acetyl-CoA + L-serine => O-Acetyl-L-serine + CoA  (cytosol)
   Genes: g.31085.CDS.3414

20. L-Serine Ammonia-Lyase Ec:4.3.1.17 (r0060)
   L-serine => Ammonium + pyruvate  (cytosol)
   Genes: g.31085.CDS.3 and g.31085.CDS.749